One subsystem of blankName (saracardoso/Metabolic_Models), a genome-scale metabolic model of Homo sapiens: 572 reactions and 55 genes (part 2 of 4).

147. 6HMSMVitr
   6'-beta-hydroxy-methyl-simvastatin-lactone form [cytosol] => 6'-beta-hydroxy-methyl-simvastatin-lactone form [endoplasmic reticulum] Closed in the default model.

148. 6OHFVSitr
   6-hydroxy-fluvastatin [cytosol] => 6-hydroxy-fluvastatin [endoplasmic reticulum] Closed in the default model.

149. 6OHFVSGLUitr
   6-hydroxy-fluvastatin-glucuronide [cytosol] => 6-hydroxy-fluvastatin-glucuronide [endoplasmic reticulum] Closed in the default model.

150. AM1ACCSitr
   AM1Ac (cyclosporine) [cytosol] => AM1Ac (cyclosporine) [endoplasmic reticulum] Closed in the default model.

151. AM1CGLCitr
   AM1c-glucuronide (cyclosporine) [cytosol] => AM1c-glucuronide (cyclosporine) [endoplasmic reticulum] Closed in the default model.

152. CARIBUPGLU_Sitr
   S-carboxy ibuprofen glucuronide [cytosol] => S-carboxy ibuprofen glucuronide [endoplasmic reticulum] Closed in the default model.

153. CRVSM31itr
   cerivastatin-M31 [cytosol] => cerivastatin-M31 [endoplasmic reticulum] Closed in the default model.

154. DEOXFVSitx
   deoxy-fluvastatin-dinor [cytosol] => deoxy-fluvastatin-dinor [peroxisome] Closed in the default model.

155. DESFVSitr
   N-desisopropyl-fluvastatin [cytosol] => N-desisopropyl-fluvastatin [endoplasmic reticulum] Closed in the default model.

156. EPOXTACitr
   31-O-Desmethyl,19-Hydroxy,37, 39-Epoxy-tacrolimus [cytosol] => 31-O-Desmethyl,19-Hydroxy,37, 39-Epoxy-tacrolimus [endoplasmic reticulum] Closed in the default model.

157. FVSTETitr
   des-isopropyl-dihydro-fluvastatin-tetranor [cytosol] => des-isopropyl-dihydro-fluvastatin-tetranor [endoplasmic reticulum] Closed in the default model.

158. glucuronidation of des-isopropyl-dihydro-fluvastatin-tetranor
   UDP-glucuronate + des-isopropyl-dihydro-fluvastatin-tetranor => H+ + UDP + des-isopropyl-dihydro-fluvastatin-tetranor-glucuronide  (endoplasmic reticulum)
   Evidence: PMID 8104114 Closed in the default model.

159. FVSTETGLUitr
   des-isopropyl-dihydro-fluvastatin-tetranor-glucuronide [cytosol] => des-isopropyl-dihydro-fluvastatin-tetranor-glucuronide [endoplasmic reticulum] Closed in the default model.

160. GLC3MEACPitr
   glucuronide-conjugate of 3-methoxy-acetaminophen [cytosol] => glucuronide-conjugate of 3-methoxy-acetaminophen [endoplasmic reticulum] Closed in the default model.

161. GTACMPitr
   glucuronide-thiomethyl-acetaminophen conjugate [cytosol] => glucuronide-thiomethyl-acetaminophen conjugate [endoplasmic reticulum] Closed in the default model.

162. LSTN1GLUCitr
   Losartan-N1-glucuronide [cytosol] => Losartan-N1-glucuronide [endoplasmic reticulum] Closed in the default model.

163. LSTNM1itr
   Losartan-M1 [cytosol] => Losartan-M1 [endoplasmic reticulum] Closed in the default model.

164. LSTNM2itr
   Losartan-M2 [cytosol] => Losartan-M2 [endoplasmic reticulum] Closed in the default model.

165. LSTNM4itr
   Losartan-M4 (glucuronide derivative) [cytosol] => Losartan-M4 (glucuronide derivative) [endoplasmic reticulum] Closed in the default model.

166. LSTNM5itr
   Losartan-M5 [cytosol] => Losartan-M5 [endoplasmic reticulum] Closed in the default model.

167. NDERSVitr
   N-desmethyl-rosuvastatin [cytosol] => N-desmethyl-rosuvastatin [endoplasmic reticulum] Closed in the default model.

168. PTVSTM3itr
   pitavastatin-M3 [cytosol] => pitavastatin-M3 [endoplasmic reticulum] Closed in the default model.

169. RSVLACitr
   rosuvastatin-5S-lactone [cytosol] => rosuvastatin-5S-lactone [endoplasmic reticulum] Closed in the default model.

170. TMDM3itr
   Torasemide-M3 [cytosol] => Torasemide-M3 [endoplasmic reticulum] Closed in the default model.

171. TMDM5itr
   Torasemide-M5 [cytosol] => Torasemide-M5 [endoplasmic reticulum] Closed in the default model.

172. TSACMGLUCitr
   thiomethyl-sulphoxide-acetaminophen-glucuronide [cytosol] => thiomethyl-sulphoxide-acetaminophen-glucuronide [endoplasmic reticulum] Closed in the default model.

173. H2O2itr
   H2O2 [endoplasmic reticulum] <=> H2O2 [cytosol]

174. UDPRIBc
   H2O + NAD+ + UDP-glucuronate => CO2 + NADH + udp-ribose  (cytosol) Closed in the default model.

175. PAPSitr
   PAPS [endoplasmic reticulum] => PAPS [cytosol] Closed in the default model.

176. sulphation of acetaminophen in hepatocytes, EC 2.8.2.1
   PAPS + acetaminophen/paracetamol => H+ + PAP + sulphate-conjugate-acetaminophen  (cytosol)
   Genes: SULT1A1
   Evidence: PMID 2088871, 11535246, 9194521, 11215692 Closed in the default model.

177. efflux of acetaminophen-sulphate into hepatic vein
   ATP [cytosol] + H2O [cytosol] + sulphate-conjugate-acetaminophen [cytosol] => ADP [cytosol] + H+ [cytosol] + Pi [cytosol] + sulphate-conjugate-acetaminophen [extracellular]
   Genes: ABCC3 or ABCC4
   Evidence: PMID 17640958 Closed in the default model.

178. conjugation of cyclosporine with sulphate for excretion in hepatocytes
   PAPS + cyclosporine => H+ + PAP + cyclosporine-sulphate  (cytosol)
   Evidence: PMID 8361996 Closed in the default model.

179. efflux of cyclosporine-sulphate into bile
   ATP [cytosol] + H2O [cytosol] + cyclosporine-sulphate [cytosol] => ADP [cytosol] + H+ [cytosol] + Pi [cytosol] + cyclosporine-sulphate [extracellular]
   Evidence: PMID 8361996, 8595701, 3276417, 1788988 Closed in the default model.

180. efflux of cyclosporine-sulphate into hepatic vein
   cyclosporine-sulphate [cytosol] => cyclosporine-sulphate [extracellular]
   Evidence: PMID 8361996, 8595701, 3276417, 1788988 Closed in the default model.

181. sulphation of thiomethyl-acetaminophen conjugate in hepatocytes
   PAPS + thiomethyl-conjugate-acetaminophen => H+ + PAP + sulphate-conjugate of thiomethyl-acetaminophen  (cytosol)
   Evidence: PMID 1026559 Closed in the default model.

182. efflux of sulphate-thiomethyl-acetaminophen conjugate into hepatic vein
   ATP [cytosol] + H2O [cytosol] + sulphate-conjugate of thiomethyl-acetaminophen [cytosol] => ADP [cytosol] + H+ [cytosol] + Pi [cytosol] + sulphate-conjugate of thiomethyl-acetaminophen [extracellular]
   Evidence: PMID 1026559, 11215692 Closed in the default model.

183. sulphation of thiomethyl-sulphoxide-conjugate of acetaminophen in hepatocytes
   PAPS + thiomethyl-sulphoxide-conjugate-acetaminophen => H+ + PAP + thiomethyl-sulphoxide-acetaminophen-sulphate  (cytosol)
   Evidence: PMID 1026559 Closed in the default model.

184. efflux of thiomethyl-sulphoxide-acetaminophen-sulphate into hepatic vein
   ATP [cytosol] + H2O [cytosol] + thiomethyl-sulphoxide-acetaminophen-sulphate [cytosol] => ADP [cytosol] + H+ [cytosol] + Pi [cytosol] + thiomethyl-sulphoxide-acetaminophen-sulphate [extracellular]
   Evidence: PMID 1026559, 11215692 Closed in the default model.

185. oxidation of tacrolimus in hepatocytes, EC 1.14.13.-, 1.14.14.1
   H+ + NADPH + O2 + Tacrolimus => H2O + NADP+ + 12-HT or M-VI, 12-hydroxy tacrolimus  (endoplasmic reticulum)
   Genes: CYP3A5 or CYP3A4
   Evidence: PMID 16501005, 12190331, 7536652, 1382896, 17965516 Closed in the default model.

186. 12HTACRitr
   12-HT or M-VI, 12-hydroxy tacrolimus [endoplasmic reticulum] => 12-HT or M-VI, 12-hydroxy tacrolimus [cytosol] Closed in the default model.

187. efflux of 12-hydroxy tacrolimus into intestinal lumen by ABC transporter
   ATP [cytosol] + H2O [cytosol] + 12-HT or M-VI, 12-hydroxy tacrolimus [cytosol] => ADP [cytosol] + H+ [cytosol] + Pi [cytosol] + 12-HT or M-VI, 12-hydroxy tacrolimus [extracellular]
   Evidence: PMID 12190331 Closed in the default model.

188. exit of 12-hydroxy tacrolimus into portal blood
   12-HT or M-VI, 12-hydroxy tacrolimus [cytosol] => 12-HT or M-VI, 12-hydroxy tacrolimus [extracellular]
   Evidence: PMID 12676880, 8732283, 12676880 Closed in the default model.

189. demethylation of 13-O-desmethyl-tacrolimus to 13,31-O-Didesmethyl-tacrolimus in hepatocytes
   H+ + SAH + 13-O-desmethyl tacrolimus, 13-DMT or M-I => SAM + 13,31-O-Didesmethyl-tacrolimus  (endoplasmic reticulum)
   Evidence: PMID 12190331, 7536652, 17965516 Closed in the default model.

190. 13HTACRitr
   13,31-O-Didesmethyl-tacrolimus [endoplasmic reticulum] => 13,31-O-Didesmethyl-tacrolimus [cytosol] Closed in the default model.

191. efflux of 13,31-O-Didesmethyl-tacrolimus into bile
   ATP [cytosol] + H2O [cytosol] + 13,31-O-Didesmethyl-tacrolimus [cytosol] => ADP [cytosol] + H+ [cytosol] + Pi [cytosol] + 13,31-O-Didesmethyl-tacrolimus [extracellular]
   Evidence: PMID 10348790, 17965516, 12190331, 7534100 Closed in the default model.

192. exit of 13,31-O-Didesmethyl-tacrolimus into hepatic vein
   13,31-O-Didesmethyl-tacrolimus [cytosol] => 13,31-O-Didesmethyl-tacrolimus [extracellular]
   Evidence: PMID 10348790, 17965516, 12190331, 7534100 Closed in the default model.

193. demethylation of 31-O-desmethyl-tacrolimus to 13,31-O-Didesmethyl-tacrolimus in hepatocytes
   H+ + SAH + 31-DMT or M-II, 31-O-desmethyl tacrolimus => SAM + 13,31-O-Didesmethyl-tacrolimus  (endoplasmic reticulum)
   Evidence: PMID 12190331, 7536652, 17965516 Closed in the default model.

194. demthylation of tacrolimus to 13-O-desmethyl tacrolimus in hepatocytes
   H+ + SAH + Tacrolimus => SAM + 13-O-desmethyl tacrolimus, 13-DMT or M-I  (endoplasmic reticulum)
   Evidence: PMID 16501005, 12190331, 7536652, 1382896 Closed in the default model.

195. demthylation of 13-O-desmethyl tacrolimus to 13,15-O-didesmethyl tacrolimus in hepatocytes
   H+ + SAH + 13-O-desmethyl tacrolimus, 13-DMT or M-I => SAM + 13,15-O-didesmethyl tacrolimus  (endoplasmic reticulum)
   Evidence: PMID 16501005, 12190331, 7536652, 1382896 Closed in the default model.

196. 1513TACRitr
   13,15-O-didesmethyl tacrolimus [endoplasmic reticulum] => 13,15-O-didesmethyl tacrolimus [cytosol] Closed in the default model.

197. efflux of 13,15-O-didesmethyl tacrolimus into intestinal lumen by ABC transporter
   ATP [cytosol] + H2O [cytosol] + 13,15-O-didesmethyl tacrolimus [cytosol] => ADP [cytosol] + H+ [cytosol] + Pi [cytosol] + 13,15-O-didesmethyl tacrolimus [extracellular]
   Evidence: PMID 12190331 Closed in the default model.

198. exit of 13,15-O-didesmethyl tacrolimus into portal blood
   13,15-O-didesmethyl tacrolimus [cytosol] => 13,15-O-didesmethyl tacrolimus [extracellular]
   Evidence: PMID 12676880, 8732283, 12676880 Closed in the default model.

199. 13DMTitr
   13-O-desmethyl tacrolimus, 13-DMT or M-I [endoplasmic reticulum] => 13-O-desmethyl tacrolimus, 13-DMT or M-I [cytosol] Closed in the default model.

200. efflux of 13-O-desmethyl tacrolimus into intestinal lumen by ABC transporter
   ATP [cytosol] + H2O [cytosol] + 13-O-desmethyl tacrolimus, 13-DMT or M-I [cytosol] => ADP [cytosol] + H+ [cytosol] + Pi [cytosol] + 13-O-desmethyl tacrolimus, 13-DMT or M-I [extracellular]
   Evidence: PMID 12190331 Closed in the default model.

201. exit of 13-O-desmethyl tacrolimus into portal blood
   13-O-desmethyl tacrolimus, 13-DMT or M-I [cytosol] => 13-O-desmethyl tacrolimus, 13-DMT or M-I [extracellular]
   Evidence: PMID 12676880, 8732283, 12676880 Closed in the default model.

202. oxidation of 4-OH-midazolam to 1,4-Dihydroxy-midazolam in hepatocytes, EC 1.14.13.-, 1.14.14.1
   H+ + NADPH + O2 + 4-OH-midazolam => H2O + NADP+ + 1,4-Dihydroxy-midazolam  (endoplasmic reticulum)
   Genes: CYP3A5 or CYP3A4
   Evidence: PMID 8689807, 3196361, 8185679, 18256203, 17635335 Closed in the default model.

203. 14HMDZitr
   1,4-Dihydroxy-midazolam [endoplasmic reticulum] => 1,4-Dihydroxy-midazolam [cytosol] Closed in the default model.

204. efflux of 1,4-Dihydroxy-midazolam into hepatic vein
   1,4-Dihydroxy-midazolam [cytosol] => 1,4-Dihydroxy-midazolam [extracellular]
   Evidence: PMID 18256203, 7199324 Closed in the default model.

205. oxidation of 1-OH-midazolam to 1,4-Dihydroxy-midazolam in hepatocytes, EC 1.14.13.-, 1.14.14.1
   H+ + NADPH + O2 + 1'-OH-midazolam => H2O + NADP+ + 1,4-Dihydroxy-midazolam  (endoplasmic reticulum)
   Genes: CYP3A5 or CYP3A4
   Evidence: PMID 8689807, 3196361, 8185679, 18256203, 17635335 Closed in the default model.

206. demthylation of 15-O-desmethyl tacrolimus to 13,15-O-didesmethyl tacrolimus in hepatocytes
   H+ + SAH + 15-DMT or M-III, 15-O-desmethyl tacrolimus => SAM + 13,15-O-didesmethyl tacrolimus  (endoplasmic reticulum)
   Evidence: PMID 12190331, 7536652, 17965516 Closed in the default model.

207. demethylation of 15-O-desmethyl tacrolimus to 15, 31-O-Didesmethyl-tacrolimus in hepatocytes
   H+ + SAH + 15-DMT or M-III, 15-O-desmethyl tacrolimus => SAM + 15,31-O-Didesmethyl-tacrolimus  (endoplasmic reticulum)
   Evidence: PMID 12190331, 7536652, 17965516 Closed in the default model.

208. 1531TACRitr
   15,31-O-Didesmethyl-tacrolimus [endoplasmic reticulum] => 15,31-O-Didesmethyl-tacrolimus [cytosol] Closed in the default model.

209. efflux of 15, 31-O-Didesmethyl-tacrolimus into bile
   ATP [cytosol] + H2O [cytosol] + 15,31-O-Didesmethyl-tacrolimus [cytosol] => ADP [cytosol] + H+ [cytosol] + Pi [cytosol] + 15,31-O-Didesmethyl-tacrolimus [extracellular]
   Evidence: PMID 10348790, 17965516, 12190331, 7534100 Closed in the default model.

210. exit of 15, 31-O-Didesmethyl-tacrolimus into hepatic vein
   15,31-O-Didesmethyl-tacrolimus [cytosol] => 15,31-O-Didesmethyl-tacrolimus [extracellular]
   Evidence: PMID 10348790, 17965516, 12190331, 7534100 Closed in the default model.

211. demethylation of 31-O-desmethyl tacrolimus to 15, 31-O-Didesmethyl-tacrolimus in hepatocytes
   H+ + SAH + 31-DMT or M-II, 31-O-desmethyl tacrolimus => SAM + 15,31-O-Didesmethyl-tacrolimus  (endoplasmic reticulum)
   Evidence: PMID 12190331, 7536652, 17965516 Closed in the default model.

212. demethylation of tacrolimus to 15-O-desmethyl tacrolimus in hepatocytes
   H+ + SAH + Tacrolimus => SAM + 15-DMT or M-III, 15-O-desmethyl tacrolimus  (endoplasmic reticulum)
   Evidence: PMID 16501005, 12190331, 7536652, 1382896 Closed in the default model.

213. 15DMTitr
   15-DMT or M-III, 15-O-desmethyl tacrolimus [endoplasmic reticulum] => 15-DMT or M-III, 15-O-desmethyl tacrolimus [cytosol] Closed in the default model.

214. efflux of 15-O-desmethyl tacrolimus into intestinal lumen by ABC transporter
   ATP [cytosol] + H2O [cytosol] + 15-DMT or M-III, 15-O-desmethyl tacrolimus [cytosol] => ADP [cytosol] + H+ [cytosol] + Pi [cytosol] + 15-DMT or M-III, 15-O-desmethyl tacrolimus [extracellular]
   Evidence: PMID 12190331 Closed in the default model.

215. exit of 15-O-desmethyl tacrolimus into portal blood
   15-DMT or M-III, 15-O-desmethyl tacrolimus [cytosol] => 15-DMT or M-III, 15-O-desmethyl tacrolimus [extracellular]
   Evidence: PMID 12676880, 8732283, 12676880 Closed in the default model.

216. glucuronidation of 1-OH-midazolam in enterocytes
   UDP-glucuronate + 1'-OH-midazolam => H+ + UDP + 1'-OH-midazolam-glucuronide  (endoplasmic reticulum)
   Genes: UGT2B4 or UGT2B7 or UGT1A4
   Evidence: PMID 17998299 Closed in the default model.

217. 1HMDGLUCitr
   1'-OH-midazolam-glucuronide [endoplasmic reticulum] => 1'-OH-midazolam-glucuronide [cytosol] Closed in the default model.

218. oxidation of midazolam to 1-OH-midazolam in hepatocytes, EC 1.14.13.-, 1.14.14.1
   H+ + NADPH + O2 + Midazolam => H2O + NADP+ + 1'-OH-midazolam  (endoplasmic reticulum)
   Genes: CYP3A5 or CYP3A4
   Evidence: PMID 8689807, 3196361, 8185679, 18256203, 17635335 Closed in the default model.

219. 1OHMDZitr
   1'-OH-midazolam [endoplasmic reticulum] => 1'-OH-midazolam [cytosol] Closed in the default model.

220. efflux of 1-OH-midazolam into portal blood
   1'-OH-midazolam [cytosol] => 1'-OH-midazolam [extracellular]
   Evidence: PMID 17498391 Closed in the default model.

221. conversion of 2-hydroxy-atorvastatin-acid to its lactone form in hepatocytes
   ATP + 2-hydroxy-atorvastatin-acid / ortho-hydroxy-atorvastatin acid => AMP + PPi + 2-hydroxy-atorvastatin-lactone / ortho-hydroxy-atorvastatin lactone  (cytosol)
   Evidence: PMID 11038166, 14531725, 11950779 Closed in the default model.

222. conversion of 2-hydroxy-atorvastatin-lactone to its acid form in hepatocytes, EC 3.1.1.2
   H2O + 2-hydroxy-atorvastatin-lactone / ortho-hydroxy-atorvastatin lactone => H+ + 2-hydroxy-atorvastatin-acid / ortho-hydroxy-atorvastatin acid  (cytosol)
   Genes: PON3
   Evidence: PMID 11038166, 14531725, 11950779 Closed in the default model.

223. efflux of 2-hydroxy-atorvastatin-acid into bile
   ATP [cytosol] + H2O [cytosol] + 2-hydroxy-atorvastatin-acid / ortho-hydroxy-atorvastatin acid [cytosol] => ADP [cytosol] + H+ [cytosol] + Pi [cytosol] + 2-hydroxy-atorvastatin-acid / ortho-hydroxy-atorvastatin acid [extracellular]
   Genes: ABCC2 or ABCB1
   Evidence: PMID 17470524, 16258024 Closed in the default model.

224. uptake of 2-hydroxy-atorvastatin-acid into hepatocytes
   HCO3- [cytosol] + 2-hydroxy-atorvastatin-acid / ortho-hydroxy-atorvastatin acid [extracellular] => HCO3- [extracellular] + 2-hydroxy-atorvastatin-acid / ortho-hydroxy-atorvastatin acid [cytosol]
   Genes: SLCO1B1 or SLCO2B1 Closed in the default model.

225. efflux of 2-hydroxy-atorvastatin-acid into portal blood
   2-hydroxy-atorvastatin-acid / ortho-hydroxy-atorvastatin acid [cytosol] => 2-hydroxy-atorvastatin-acid / ortho-hydroxy-atorvastatin acid [extracellular]
   Evidence: PMID 14531725, 9804052, 12036392, 18720283 Closed in the default model.

226. efflux of 2-hydroxy-atorvastatin-lactone into bile
   ATP [cytosol] + H2O [cytosol] + 2-hydroxy-atorvastatin-lactone / ortho-hydroxy-atorvastatin lactone [cytosol] => ADP [cytosol] + H+ [cytosol] + Pi [cytosol] + 2-hydroxy-atorvastatin-lactone / ortho-hydroxy-atorvastatin lactone [extracellular]
   Genes: ABCC2 or ABCB1
   Evidence: PMID 17470524, 16258024 Closed in the default model.

227. uptake of 2-hydroxy-atorvastatin-lactone into hepatocytes
   HCO3- [cytosol] + 2-hydroxy-atorvastatin-lactone / ortho-hydroxy-atorvastatin lactone [extracellular] => HCO3- [extracellular] + 2-hydroxy-atorvastatin-lactone / ortho-hydroxy-atorvastatin lactone [cytosol]
   Genes: SLCO1B1 or SLCO2B1 Closed in the default model.

228. efflux of 2-hydroxy-atorvastatin-lactone into portal blood
   2-hydroxy-atorvastatin-lactone / ortho-hydroxy-atorvastatin lactone [cytosol] => 2-hydroxy-atorvastatin-lactone / ortho-hydroxy-atorvastatin lactone [extracellular]
   Evidence: PMID 14531725, 9804052, 12036392, 18720283 Closed in the default model.

229. glucuronidation of 2-hydroxy-atorvastatin-acid in hepatocytes, EC 2.4.1.17
   UDP-glucuronate + 2-hydroxy-atorvastatin-acid / ortho-hydroxy-atorvastatin acid => UDP + 2-hydroxy-atorvastatin-acyl-glucuronide  (endoplasmic reticulum)
   Genes: UGT1A3 or UGT1A4
   Evidence: PMID 17470524, 16258024 Closed in the default model.

230. 2HATVACIDGLUCitr
   2-hydroxy-atorvastatin-acyl-glucuronide [endoplasmic reticulum] => 2-hydroxy-atorvastatin-acyl-glucuronide [cytosol] Closed in the default model.

231. efflux of 2-hydroxy-atorvastatin-acyl-glucuronide into bile
   ATP [cytosol] + H2O [cytosol] + 2-hydroxy-atorvastatin-acyl-glucuronide [cytosol] => ADP [cytosol] + H+ [cytosol] + Pi [cytosol] + 2-hydroxy-atorvastatin-acyl-glucuronide [extracellular]
   Genes: ABCC2 or ABCB1
   Evidence: PMID 17470524, 16258024 Closed in the default model.

232. oxidation of atorvastatin acid to 2-hydroxy-atorvastatin-acid in hepatocytes, EC 1.14.13.-, 1.14.14.1
   H+ + NADPH + O2 + atorvastatin-acid => H2O + NADP+ + 2-hydroxy-atorvastatin-acid / ortho-hydroxy-atorvastatin acid  (endoplasmic reticulum)
   Genes: CYP3A5 or CYP2C8 or CYP3A4
   Evidence: PMID 14531725, 9804052, 12036392, 15998357, 16388406, 18720283 Closed in the default model.

233. 2HATVACIDitr
   2-hydroxy-atorvastatin-acid / ortho-hydroxy-atorvastatin acid [endoplasmic reticulum] => 2-hydroxy-atorvastatin-acid / ortho-hydroxy-atorvastatin acid [cytosol] Closed in the default model.

234. glucuronidation of 2-hydroxy-atorvastatin-lactone in hepatocytes, EC 2.4.1.17
   UDP-glucuronate + 2-hydroxy-atorvastatin-lactone / ortho-hydroxy-atorvastatin lactone => H+ + UDP + 2-hydroxy-atorvastatin-lactone-glucuronide  (endoplasmic reticulum)
   Genes: UGT1A3 or UGT1A4
   Evidence: PMID 17470524, 16258024 Closed in the default model.

235. 2HATVLACGLUCitr
   2-hydroxy-atorvastatin-lactone-glucuronide [endoplasmic reticulum] => 2-hydroxy-atorvastatin-lactone-glucuronide [cytosol] Closed in the default model.

236. efflux of 2-hydroxy-atorvastatin-lactone-glucuronide into bile
   ATP [cytosol] + H2O [cytosol] + 2-hydroxy-atorvastatin-lactone-glucuronide [cytosol] => ADP [cytosol] + H+ [cytosol] + Pi [cytosol] + 2-hydroxy-atorvastatin-lactone-glucuronide [extracellular]
   Genes: ABCC2 or ABCB1
   Evidence: PMID 17470524, 16258024 Closed in the default model.

237. oxidation of atorvastatin lactone to 2-hydroxy-atorvastatin-lactone in hepatocytes, EC 1.14.13.-, 1.14.14.1
   H+ + NADPH + O2 + atorvastatin-lactone => H2O + NADP+ + 2-hydroxy-atorvastatin-lactone / ortho-hydroxy-atorvastatin lactone  (endoplasmic reticulum)
   Genes: CYP3A5 or CYP3A4
   Evidence: PMID 14531725, 9804052, 12036392, 15998357, 16388406, 18720283 Closed in the default model.

238. demethylation of tacrolimus to 31-O-desmethyl tacrolimus in hepatocytes
   H+ + SAH + Tacrolimus => SAM + 31-DMT or M-II, 31-O-desmethyl tacrolimus  (endoplasmic reticulum)
   Evidence: PMID 16501005, 12190331, 7536652, 1382896 Closed in the default model.

239. 31DMTitr
   31-DMT or M-II, 31-O-desmethyl tacrolimus [endoplasmic reticulum] => 31-DMT or M-II, 31-O-desmethyl tacrolimus [cytosol] Closed in the default model.

240. efflux of 31-O-desmethyl tacrolimus into intestinal lumen by ABC transporter
   ATP [cytosol] + H2O [cytosol] + 31-DMT or M-II, 31-O-desmethyl tacrolimus [cytosol] => ADP [cytosol] + H+ [cytosol] + Pi [cytosol] + 31-DMT or M-II, 31-O-desmethyl tacrolimus [extracellular]
   Evidence: PMID 12190331 Closed in the default model.

241. exit of 31-O-desmethyl tacrolimus into portal blood
   31-DMT or M-II, 31-O-desmethyl tacrolimus [cytosol] => 31-DMT or M-II, 31-O-desmethyl tacrolimus [extracellular]
   Evidence: PMID 12676880, 8732283, 12676880 Closed in the default model.

242. conversion of pravastatin to 3-alpha-5-beta-dihydroxy pravastatin in entercoytes, EC 1.14.13.-
   H+ + 2 NADPH + 2 O2 + pravastatin => 2 H2O + 2 NADP+ + 3'-alpha,5'beta-dihydroxy-pravastatin / 3'-alpha5'beta6'beta-trihydroxy pravastatin  (endoplasmic reticulum)
   Genes: CYP3A4
   Evidence: PMID 9929499, 1680649, 9804052, 11192473 Closed in the default model.

243. 35DHPVSitr
   3'-alpha,5'beta-dihydroxy-pravastatin / 3'-alpha5'beta6'beta-trihydroxy pravastatin [endoplasmic reticulum] => 3'-alpha,5'beta-dihydroxy-pravastatin / 3'-alpha5'beta6'beta-trihydroxy pravastatin [cytosol] Closed in the default model.

244. 3-alpha-5-beta-dihydroxy pravastatin exit into portal blood
   3'-alpha,5'beta-dihydroxy-pravastatin / 3'-alpha5'beta6'beta-trihydroxy pravastatin [cytosol] => 3'-alpha,5'beta-dihydroxy-pravastatin / 3'-alpha5'beta6'beta-trihydroxy pravastatin [extracellular]
   Evidence: PMID 11192473 Closed in the default model.

245. uptake of 3-alpha-5-beta-dihydroxy pravastatin by hepatocytes
   HCO3- [cytosol] + 3'-alpha,5'beta-dihydroxy-pravastatin / 3'-alpha5'beta6'beta-trihydroxy pravastatin [extracellular] => HCO3- [extracellular] + 3'-alpha,5'beta-dihydroxy-pravastatin / 3'-alpha5'beta6'beta-trihydroxy pravastatin [cytosol]
   Genes: SLCO1B1 or SLCO2B1
   Evidence: PMID 17177112 Closed in the default model.

246. formation of 3,5-dihydrodoil simvastatin, EC 1.14.13.-, 1.14.14.1
   H+ + NADPH + O2 + simvastatin lactone form => NADP+ + 3',5'-dihydrodiol-simvastatin-lactone form  (endoplasmic reticulum)
   Genes: CYP2D6 or CYP3A5 or CYP2C8 or CYP3A4
   Evidence: PMID 9321523 Closed in the default model.

247. 35DSMVitr
   3',5'-dihydrodiol-simvastatin-lactone form [endoplasmic reticulum] => 3',5'-dihydrodiol-simvastatin-lactone form [cytosol] Closed in the default model.

248. efflux of 3,5-dihydrodiol-simvastatin-lactone form into bile
   ATP [cytosol] + H2O [cytosol] + 3',5'-dihydrodiol-simvastatin-lactone form [cytosol] => ADP [cytosol] + H+ [cytosol] + Pi [cytosol] + 3',5'-dihydrodiol-simvastatin-lactone form [extracellular] Closed in the default model.

249. conversion of 3-hydroxy-lovastatin lactone to acid form, EC 3.1.1.2
   H2O + 3''-hydroxy-lovastatin lactone form => H+ + 3''-hydroxy-lovastatin acid form  (cytosol)
   Genes: PON3
   Evidence: PMID 1929403 Closed in the default model.

250. release of 3-hydroxy-lovastatin acid form into bile
   ATP [cytosol] + H2O [cytosol] + 3''-hydroxy-lovastatin acid form [cytosol] => ADP [cytosol] + H+ [cytosol] + Pi [cytosol] + 3''-hydroxy-lovastatin acid form [extracellular]
   Evidence: PMID 1929403 Closed in the default model.

251. oxidation of pravastatin to 3-hydroxy pravastatin in hepatocytes, EC 1.14.13.-, 1.14.13.30
   H+ + NADPH + O2 + pravastatin => H2O + NADP+ + 3'-S-hydroxy-pravastatin  (endoplasmic reticulum)
   Genes: CYP3A4 or CYP4F2 or CYP4F3
   Evidence: PMID 9929499, 1680649, 9804052, 11192473 Closed in the default model.

252. 3HPVSitr
   3'-S-hydroxy-pravastatin [endoplasmic reticulum] => 3'-S-hydroxy-pravastatin [cytosol] Closed in the default model.

253. efflux of 3-S-hydroxy-pravastatin into bile
   ATP [cytosol] + H2O [cytosol] + 3'-S-hydroxy-pravastatin [cytosol] => ADP [cytosol] + H+ [cytosol] + Pi [cytosol] + 3'-S-hydroxy-pravastatin [extracellular]
   Genes: ABCC2 or ABCB11 or ABCG2
   Evidence: PMID 16714062, 17177112 Closed in the default model.

254. 3-hydroxy pravastatin exit into portal blood
   3'-S-hydroxy-pravastatin [cytosol] <=> 3'-S-hydroxy-pravastatin [extracellular]
   Evidence: PMID 11192473

255. uptake of 3-hydroxy pravastatin by hepatocytes
   HCO3- [cytosol] + 3'-S-hydroxy-pravastatin [extracellular] => HCO3- [extracellular] + 3'-S-hydroxy-pravastatin [cytosol]
   Genes: SLCO1B1 or SLCO2B1
   Evidence: PMID 17177112 Closed in the default model.

256. 3HPVSCOAhc
   ATP + CoA + 3'-S-hydroxy-pravastatin => AMP + PPi + 3'-S-hydroxy-pravastatin-CoA  (cytosol)

257. conversion of 3-hydroxy simvastatin lactone to acid form, EC 3.1.1.2
   H2O + 3'-hydroxy-simvastatin-lactone form => H+ + 3'-hydroxy-simvastatin-acid form  (cytosol)
   Genes: PON3
   Evidence: PMID 1976071, 9321523 Closed in the default model.

258. efflux of 3-hydroxy-simvastatin-acid form into bile
   ATP [cytosol] + H2O [cytosol] + 3'-hydroxy-simvastatin-acid form [cytosol] => ADP [cytosol] + H+ [cytosol] + Pi [cytosol] + 3'-hydroxy-simvastatin-acid form [extracellular] Closed in the default model.

259. acid catalyzed rearrangement of 6-beta-hydroxy-simvastatin to 3-hydroxy simvastatin, EC 1.14.13.-, 1.14.14.1
   6'-beta-hydroxy simvastatin lactone => 3'-hydroxy-simvastatin-lactone form  (endoplasmic reticulum)
   Genes: CYP2D6 or CYP3A5 or CYP2C8 or CYP3A4
   Evidence: PMID 9321523, 9804052, 1976071, 1971563, 15998357, 9217719, 16388406 Closed in the default model.

260. 3HSMVitr
   3'-hydroxy-simvastatin-lactone form [endoplasmic reticulum] => 3'-hydroxy-simvastatin-lactone form [cytosol] Closed in the default model.

261. isomerization of pravastatin to 3-alpha-iso-pravastatin in hepatocytes
   pravastatin => 3-alpha-iso-pravastatin  (cytosol)
   Evidence: PMID 9929499, 1680649, 11192473, 9804052 Closed in the default model.

262. oxidation of acetaminophen to 3-OH-acetaminophen in hepatocytes, EC 1.14.13.-
   H+ + NADPH + O2 + acetaminophen/paracetamol => H2O + NADP+ + 3-hydroxy-acetaminophen  (endoplasmic reticulum)
   Genes: CYP2E1 or CYP2A6
   Evidence: PMID 11095574 Closed in the default model.

263. excretion of 4-beta-OH-gliclazide into bile
   ATP [cytosol] + H2O [cytosol] + 4-beta-OH-gliclazide [cytosol] => ADP [cytosol] + H+ [cytosol] + Pi [cytosol] + 4-beta-OH-gliclazide [extracellular]
   Evidence: PMID 1794262 Closed in the default model.

264. oxidation of gliclazide to 4-beta-OH-gliclazide in hepatocytes
   H+ + NADPH + O2 + Gliclazide => H2O + NADP+ + 4-beta-OH-gliclazide  (endoplasmic reticulum)
   Evidence: PMID 18204476, 1794262, 17517049, 8825191, 3984386 Closed in the default model.

265. 4BHGLZitr
   4-beta-OH-gliclazide [endoplasmic reticulum] => 4-beta-OH-gliclazide [cytosol] Closed in the default model.

266. excretion of 4-beta-OH-gliclazide into hepatic vein
   4-beta-OH-gliclazide [cytosol] => 4-beta-OH-gliclazide [extracellular]
   Evidence: PMID 8825191 Closed in the default model.

267. oxidation of atorvastatin acid to 4-hydroxy-atorvastatin-acid in hepatocytes, EC 1.14.13.-, 1.14.14.1
   H+ + NADPH + O2 + atorvastatin-acid => H2O + NADP+ + 4-hydroxy-atorvastatin-acid / para-hydroxy-atorvastatin acid  (endoplasmic reticulum)
   Genes: CYP3A5 or CYP2C8 or CYP3A4
   Evidence: PMID 14531725, 9804052, 12036392, 15998357, 16388406, 18720283 Closed in the default model.

268. 4HATVACIDitr
   4-hydroxy-atorvastatin-acid / para-hydroxy-atorvastatin acid [endoplasmic reticulum] => 4-hydroxy-atorvastatin-acid / para-hydroxy-atorvastatin acid [cytosol] Closed in the default model.

269. efflux of 4-hydroxy-atorvastatin-acid into bile
   ATP [cytosol] + H2O [cytosol] + 4-hydroxy-atorvastatin-acid / para-hydroxy-atorvastatin acid [cytosol] => ADP [cytosol] + H+ [cytosol] + Pi [cytosol] + 4-hydroxy-atorvastatin-acid / para-hydroxy-atorvastatin acid [extracellular]
   Genes: ABCC2 or ABCB1
   Evidence: PMID 17470524, 16258024 Closed in the default model.

270. uptake of 4-hydroxy-atorvastatin-acid into hepatocytes
   HCO3- [cytosol] + 4-hydroxy-atorvastatin-acid / para-hydroxy-atorvastatin acid [extracellular] => HCO3- [extracellular] + 4-hydroxy-atorvastatin-acid / para-hydroxy-atorvastatin acid [cytosol]
   Genes: SLCO1B1 or SLCO2B1 Closed in the default model.

271. efflux of 4-hydroxy-atorvastatin-acid into portal blood
   4-hydroxy-atorvastatin-acid / para-hydroxy-atorvastatin acid [cytosol] => 4-hydroxy-atorvastatin-acid / para-hydroxy-atorvastatin acid [extracellular]
   Evidence: PMID 14531725, 9804052, 12036392, 18720283 Closed in the default model.

272. conversion of 4-hydroxy-atorvastatin-lactone to its acid form in hepatocytes
   ATP + 4-hydroxy-atorvastatin-acid / para-hydroxy-atorvastatin acid => AMP + PPi + 4-hydroxy-atorvastatin-lactone / para-hydroxy-atorvastatin lactone  (cytosol)
   Evidence: PMID 11038166, 14531725, 11950779 Closed in the default model.

273. conversion of 4-hydroxy-atorvastatin-lactone to its acid form in hepatocytes, EC 3.1.1.2
   H2O + 4-hydroxy-atorvastatin-lactone / para-hydroxy-atorvastatin lactone => H+ + 4-hydroxy-atorvastatin-acid / para-hydroxy-atorvastatin acid  (cytosol)
   Genes: PON3
   Evidence: PMID 11038166, 14531725, 11950779 Closed in the default model.

274. efflux of 4-hydroxy-atorvastatin-lactone into bile
   ATP [cytosol] + H2O [cytosol] + 4-hydroxy-atorvastatin-lactone / para-hydroxy-atorvastatin lactone [cytosol] => ADP [cytosol] + H+ [cytosol] + Pi [cytosol] + 4-hydroxy-atorvastatin-lactone / para-hydroxy-atorvastatin lactone [extracellular]
   Genes: ABCC2 or ABCB1
   Evidence: PMID 17470524, 16258024 Closed in the default model.

275. uptake of 4-hydroxy-atorvastatin-lactone into hepatocytes
   HCO3- [cytosol] + 4-hydroxy-atorvastatin-lactone / para-hydroxy-atorvastatin lactone [extracellular] => HCO3- [extracellular] + 4-hydroxy-atorvastatin-lactone / para-hydroxy-atorvastatin lactone [cytosol]
   Genes: SLCO1B1 or SLCO2B1 Closed in the default model.

276. efflux of 4-hydroxy-atorvastatin-lactone into portal blood
   4-hydroxy-atorvastatin-lactone / para-hydroxy-atorvastatin lactone [cytosol] => 4-hydroxy-atorvastatin-lactone / para-hydroxy-atorvastatin lactone [extracellular]
   Evidence: PMID 14531725, 9804052, 12036392, 18720283 Closed in the default model.

277. oxidation of atorvastatin lactone to 4-hydroxy-atorvastatin-lactone in hepatocytes, EC 1.14.13.-, 1.14.14.1
   H+ + NADPH + O2 + atorvastatin-lactone => H2O + NADP+ + 4-hydroxy-atorvastatin-lactone / para-hydroxy-atorvastatin lactone  (endoplasmic reticulum)
   Genes: CYP3A5 or CYP3A4
   Evidence: PMID 14531725, 9804052, 12036392, 15998357, 16388406, 18720283 Closed in the default model.

278. 4HATVLACitr
   4-hydroxy-atorvastatin-lactone / para-hydroxy-atorvastatin lactone [endoplasmic reticulum] => 4-hydroxy-atorvastatin-lactone / para-hydroxy-atorvastatin lactone [cytosol] Closed in the default model.

279. efflux of 4-OH-midazolam-glucuronide into hepatic vein
   4-OH-midazolam-glucuronide [cytosol] => 4-OH-midazolam-glucuronide [extracellular]
   Evidence: PMID 18256203, 7199324 Closed in the default model.

280. glucuronidation of 4-OH-midazolam in enterocytes
   UDP-glucuronate + 4-OH-midazolam => H+ + UDP + 4-OH-midazolam-glucuronide  (endoplasmic reticulum)
   Genes: UGT2B4 or UGT2B7 or UGT1A4
   Evidence: PMID 8689807, 3196361, 8185679, 18256203, 17998299 Closed in the default model.

281. 4HMDGLUCitr
   4-OH-midazolam-glucuronide [endoplasmic reticulum] => 4-OH-midazolam-glucuronide [cytosol] Closed in the default model.

Subsystem: Drug metabolism